Path2Models BMID000000140626: Nitrogen metabolism
Organism: Ethanoligenens harbinense (strain DSM 18485 / JCM 12961 / CGMCC 1.5033 / YUAN-3)
11 reactions and 32 genes.
The model assigns no subsystems; reactions are grouped by the KEGG pathway of their KEGG reaction, so a group may be only a fragment of its pathway. Arrows are two-way because the pipeline did not curate directions.

reaction | equation | compartment | EC | gene rule | PMID
MNXR32767_i: L-Glutamate:ammonia ligase (ADP-forming) | H(+) + L-glutamine zwitterion + ADP + phosphate ⇌ NH4(+) + ATP + L-glutamate | intracellular | 6.3.1.2 | Ethha_0401 or Ethha_1097 or MetaCyc_GIWT_407_MONOMER or MetaCyc_GIWT_1125_MONOMER | -
MNXR31609_i: L-Glutamate:NADP+ oxidoreductase (transaminating) | H(+) + 2-oxoglutarate + L-glutamine zwitterion + NADPH ⇌ NADP(+) + 2 L-glutamate | intracellular | 1.4.1.13 | Ethha_1349 or Ethha_2700 or Ethha_1144 or MetaCyc_GIWT_1382_MONOMER or MetaCyc_GIWT_2765_MONOMER | -
MNXR31608_i: L-glutamate:NAD+ oxidoreductase (transaminating) | H(+) + NADH(2-) + 2-oxoglutarate + L-glutamine zwitterion ⇌ NAD(+) + 2 L-glutamate | intracellular | 1.4.1.14 | Ethha_1349 or Ethha_2700 or Ethha_1144 or MetaCyc_GIWT_1382_MONOMER or MetaCyc_GIWT_2765_MONOMER | -
MNXR35431_i: L-glutamate:ferredoxin oxidoreductase (transaminating) | 2 H(+) + 2 reduced ferredoxin + 2-oxoglutarate + L-glutamine zwitterion ⇌ 2 oxidized ferredoxin + 2 L-glutamate | intracellular | 1.4.7.1 | Ethha_2699 or MetaCyc_GIWT_1382_MONOMER or MetaCyc_GIWT_2765_MONOMER or MetaCyc_GIWT_2764_MONOMER | -
MNXR56267_i: reduced ferredoxin:dinitrogen oxidoreductase (ATP-hydrolysing) | 8 H(+) + 8 reduced ferredoxin + 16 H2O + 16 ATP + dinitrogen ⇌ 2 NH4(+) + 8 oxidized ferredoxin + 16 ADP + 16 phosphate + H2 | intracellular | 1.18.6.1 | Ethha_1563 or Ethha_1564 or Ethha_1567 or Ethha_1720 or Ethha_1721 or Ethha_2309 or Ethha_2312 or Ethha_2313 or Ethha_2314 or MetaCyc_GIWT_1758_MONOMER or MetaCyc_GIWT_1759_MONOMER or MetaCyc_GIWT_2369_MONOMER or MetaCyc_GIWT_2371_MONOMER or MetaCyc_GIWT_2372_MONOMER or MetaCyc_GIWT_1600_MONOMER or MetaCyc_GIWT_1604_MONOMER or MetaCyc_GIWT_2364_MONOMER | -
MNXR59798_i: Reduced flavodoxin:dinitrogen oxidoreductase (ATP-hydrolysing) | H2O + ATP + 6 a reduced flavodoxin + dinitrogen ⇌ 2 NH4(+) + 6 an oxidized flavodoxin + ADP + phosphate | intracellular | 1.19.6.1 | Ethha_1563 or Ethha_1564 or Ethha_1567 or Ethha_1720 or Ethha_1721 or Ethha_2309 or Ethha_2312 or Ethha_2313 or Ethha_2314 | -
MNXR32818_i: L-glutamate:NAD+ oxidoreductase (deaminating) | H2O + NAD(+) + L-glutamate ⇌ H(+) + NADH(2-) + NH4(+) + 2-oxoglutarate | intracellular | 1.4.1.2, 1.4.1.3, 1.4.1.4 | Ethha_1349 or Ethha_2700 | -
MNXR33333_i: L-Glutamate:NADP+ oxidoreductase (deaminating) | H2O + NADP(+) + L-glutamate ⇌ H(+) + NH4(+) + 2-oxoglutarate + NADPH | intracellular | 1.4.1.13, 1.4.1.2, 1.4.1.3, 1.4.1.4 | Ethha_1349 or Ethha_2700 or MetaCyc_GIWT_1382_MONOMER or MetaCyc_GIWT_2765_MONOMER | -
MNXR6370_i: Carbon-dioxide:ammonia ligase (ADP-forming,carbamate-phosphorylating) | 3 H(+) + carbamoyl phosphate(2-) + 2 ADP + phosphate ⇌ CO(2) + NH4(+) + H2O + 2 ATP | intracellular | 6.3.4.16 | MetaCyc_GIWT_16_MONOMER or MetaCyc_GIWT_17_MONOMER | -
MNXR2856_i: carbonate hydro-lyase (carbon-dioxide-forming) | H(+) + bicarbonate ⇌ CO(2) + H2O | intracellular | 1.6.5.4, 4.2.1.1 | MetaCyc_GIWT_2793_MONOMER | -
MNXR14622_i: Nitrile aminohydrolase | 2 H2O + a nitrile ⇌ NH4(+) + fatty acid anion | intracellular | 3.5.5.1, 3.5.5.2, 3.5.5.5, 3.5.5.7 | MetaCyc_GIWT_2386_MONOMER | -